Clostridium tetani E88 (ModelSEED/ProjectNotebooks): Glycine, serine and threonine metabolism
Organism: Clostridium tetani E88
15 reactions and 18 genes.
The model file names no subsystems; reactions are grouped by the subsystem or pathway that their identifiers have in BiGG, VMH, KEGG or MetaCyc, so a group may be only a fragment of its pathway.

reaction | equation | compartment | EC | gene rule | PMID
dihydrolipoylprotein:NAD+ oxidoreductase | NAD + Dihydrolipolprotein ⇌ Lipoylprotein + H+ + NADH | cytosol | 1.8.1.4 | peg_1833 | -
3-Phosphoserine:2-oxoglutarate aminotransferase | phosphoserine + 2-Oxoglutarate ⇌ 3-Phosphonooxypyruvate + L-Glutamate | cytosol | 2.6.1.52 | GAP | -
3-Phospho-D-glycerate:NAD+ 2-oxidoreductase | NAD + 3-Phosphoglycerate ⇌ H+ + 3-Phosphonooxypyruvate + NADH | cytosol | 1.1.1.95 | peg_583 | -
ATP:L-aspartate 4-phosphotransferase | H+ + L-Aspartate + ATP ⇌ ADP + 4-Phospho-L-aspartate | cytosol | 2.7.2.4 | peg_2115 or peg_1134 | -
L-Aspartate-4-semialdehyde:NADP+ oxidoreductase (phosphorylating) | 4-Phospho-L-aspartate + NADPH → Phosphate + L-Aspartate4-semialdehyde + NADP | cytosol | 1.2.1.11 | peg_2056 | -
L-Homoserine:NAD+ oxidoreductase | NAD + L-Homoserine ⇌ H+ + L-Aspartate4-semialdehyde + NADH | cytosol | 1.1.1.3 | peg_2114 or peg_765 | -
L-Homoserine:NADP+ oxidoreductase | NADP + L-Homoserine ⇌ H+ + NADPH + L-Aspartate4-semialdehyde | cytosol | 1.1.1.3 | peg_2114 or peg_765 | -
L-O-Phosphoserine phosphohydrolase | phosphoserine + H2O → H+ + Phosphate + L-Serine | cytosol | 3.1.3.3 | peg_1556 | -
L-serine ammonia-lyase | L-Serine → Pyruvate + NH3 | cytosol | 4.2.1.13, 4.3.1.17, 4.3.1.19 | peg_1773 and peg_1772 | -
L-Serine:pyruvate aminotransferase | Pyruvate + L-Serine ⇌ L-Alanine + Hydroxypyruvate | cytosol | 2.6.1.51 | peg_584 | -
ATP:L-homoserine O-phosphotransferase | ATP + L-Homoserine ⇌ ADP + O-Phospho-L-homoserine | cytosol | 2.7.1.39 | peg_2116 | -
O-Phospho-L-homoserine phospho-lyase (adding water) | H2O + O-Phospho-L-homoserine → H+ + L-Threonine + Phosphate | cytosol | 4.2.3.1, 4.2.99.2 | peg_472 or peg_2117 | -
L-threonine ammonia-lyase | L-Threonine → 2-Oxobutyrate + NH3 | cytosol | 4.3.1.19 | peg_2359 | -
L-Threonine acetaldehyde-lyase | L-Threonine ⇌ Glycine + Acetaldehyde | cytosol | 4.1.2.5 | peg_907 | -
ATP:(R)-glycerate 3-phosphotransferase | Glycerate + ATP ⇌ ADP + 3-Phosphoglycerate | cytosol | 2.7.1.31 | peg_590 | -